One subsystem of Rmarinus_578_model (steinng/rmarinus), a genome-scale metabolic model of an organism or community that the file does not name: 11 reactions and 12 genes.

reaction | equation | compartment | EC | gene rule | PMID
UDP-N-acetylglucosamine 1-carboxyvinyltransferase | Phosphoenolpyruvate + UDP-N-acetyl-D-glucosamine -> Phosphate + UDP-N-acetyl-3-O-(1-carboxyvinyl)-D-glucosamine | cytosol | 2.5.1.7 | peg.1227 | -
UDP-N-acetylenolpyruvoylglucosamine reductase | H+ + NADPH + UDP-N-acetyl-3-O-(1-carboxyvinyl)-D-glucosamine -> NADP+ + UDP-N-acetylmuramate | cytosol | 1.3.1.98 | peg.2537 | -
UDP-N-acetylmuramoyl-L-alanine synthetase | L-Alanine + ATP + UDP-N-acetylmuramate -> ADP + H+ + Phosphate + UDP-N-acetylmuramoyl-L-alanine | cytosol | 6.3.2.8 | peg.2729 | -
UDP-N-acetylmuramoyl-L-alanyl-D-glutamate synthetase | ATP + D-Glutamate + UDP-N-acetylmuramoyl-L-alanine -> ADP + H+ + Phosphate + UDP-N-acetylmuramoyl-L-alanyl-D-glutamate | cytosol | 6.3.2.9 | peg.2732 | -
UDP-N-acetylmuramoyl-L-alanyl-D-glutamyl-meso-2,6-diaminopimelate synthetase | meso-2,6-Diaminoheptanedioate + ATP + UDP-N-acetylmuramoyl-L-alanyl-D-glutamate -> ADP + H+ + Phosphate + UDP-N-acetylmuramoyl-L-alanyl-D-gamma-glutamyl-meso-2,6-diaminopimelate | cytosol | 6.3.2.13 | peg.2734 | -
UDP-N-acetylmuramoyl-L-alanyl-D-glutamyl-meso-2,6-diaminopimeloyl-D-alanyl-D-alanine synthetase | D-Alanyl-D-alanine + ATP + UDP-N-acetylmuramoyl-L-alanyl-D-gamma-glutamyl-meso-2,6-diaminopimelate -> ADP + H+ + Phosphate + UDP-N-acetylmuramoyl-L-alanyl-D-glutamyl-meso-2,6-diaminopimeloyl-D-alanyl-D-alanine | cytosol | 6.3.2.10 | peg.2509 | -
phospho-N-acetylmuramoyl-pentapeptide-transferase (meso-2,6-diaminopimelate) | Undecaprenyl phosphate + UDP-N-acetylmuramoyl-L-alanyl-D-glutamyl-meso-2,6-diaminopimeloyl-D-alanyl-D-alanine -> Undecaprenyl-diphospho-N-acetylmuramoyl-L-alanyl-D-glutamyl-meso-2,6-diaminopimeloyl-D-alanyl-D-alanine + UMP | cytosol | 2.7.8.13 | peg.2733 | -
UDP-N-acetylglucosamine-N-acetylmuramyl-(pentapeptide)pyrophosphoryl-undecaprenol N-acetylglucosamine transferase | UDP-N-acetyl-D-glucosamine + Undecaprenyl-diphospho-N-acetylmuramoyl-L-alanyl-D-glutamyl-meso-2,6-diaminopimeloyl-D-alanyl-D-alanine -> H+ + Undecaprenyl-diphospho-N-acetylmuramoyl-(N-acetylglucosamine)-L-ala-D-glu-meso-2,6-diaminopimeloyl-D-ala-D-ala + UDP | cytosol | 2.4.1.227 | peg.2730 | -
Peptidoglycan subunit synthesis | Undecaprenyl-diphospho-N-acetylmuramoyl-(N-acetylglucosamine)-L-ala-D-glu-meso-2,6-diaminopimeloyl-D-ala-D-ala -> H+ + Peptidoglycan subunit + Undecaprenyl diphosphate | cytosol | 2.4.1.129 | peg.271 | -
undecaprenyl-diphosphatase | H2O + Undecaprenyl diphosphate -> H+ + Phosphate + Undecaprenyl phosphate | cytosol | - | peg.2663 | -
D-alanine-D-alanine ligase (reversible) | 2 D-Alanine + ATP <-> ADP + D-Alanyl-D-alanine + H+ + Phosphate | cytosol | 6.3.2.4 | peg.1003 or peg.134 | -

Genes: peg.1227, peg.2537, peg.2729, peg.2732, peg.2734, peg.2509, peg.1003, peg.134, peg.2733, peg.2730, peg.271, peg.2663

Subsystem: Peptidoglycan biosynthesis